A KEGG organism pathway
Organism: Hydrogenovibrio marinus (Prokaryotes > Bacteria > other Gammaproteobacteria > Hydrogenovibrio)
Derived from the reference map by orthology, which does not show that the pathway is active here.

## Reactions
  4-Hydroxy-2-oxopentanoate => Pyruvate + Acetaldehyde. Acetaldehyde + Pyruvate <=> 4-Hydroxy-2-oxopentanoate (R00750, EC 4.1.3.39). Catalysed by 4-hydroxy 2-oxovalerate aldolase: HVMH_0576.
  Acetaldehyde => Acetyl-CoA. Acetaldehyde + CoA + NAD+ <=> Acetyl-CoA + NADH + H+ (R00228, EC 1.2.1.10). Catalysed by acetaldehyde/propanal dehydrogenase: mhpF (HVMH_0575).
  Propanal => Propanoyl-CoA. Propanal + NAD+ + CoA <=> Propanoyl-CoA + NADH + H+ (R09097, EC 1.2.1.87). Catalysed by acetaldehyde/propanal dehydrogenase: mhpF.

Name of this pathway: Degradation of aromatic compounds - Hydrogenovibrio marinus
KEGG pathway hmar01220
Class: Pathway map

Microorganisms are known to be capable of degrading diverse chemical substances including man-made chemicals in the environment that are mostly aromatic compounds. This diagram illustrates combination patterns of reaction modules for biodegradation of aromatic compounds, consisting of three main types of ring dihydroxylation modules, followed by meta- or ortho-cleavage modules, together with an optional preprocessing module for converting methyl group to carboxyl group on the aromatic ring.
